AGORA2 Staphylococcus aureus M0270: Citric acid cycle
Organism: Staphylococcus aureus M0270
21 reactions and 21 genes.

- Citrate <-> cis-Aconitate + H2O in the cytosol. aconitase (half-reaction A, Citrate hydro-lyase) (EC 4.2.1.3), encoded by unknown gene and B957_RS14455. MetaNetX MNXR443.
- cis-Aconitate + H2O <-> Isocitrate in the cytosol. aconitase (half-reaction B, Isocitrate hydro-lyase) (EC 4.2.1.3), encoded by unknown gene and B957_RS14455. MetaNetX MNXR30609.
- Isocitrate + NAD+ -> 2-Oxoglutarate + CO2 + NADH in the cytosol. isocitrate dehydrogenase NAD irreversible, no gene assigned.
- CO2 + Reduced ferredoxin + Succinyl-CoA <-> 2-Oxoglutarate + CoA + Oxidized ferredoxin + H+ in the cytosol. 2-oxoglutarate synthase (rev) (EC 1.2.7.3), encoded by B957_RS14145 or B957_RS14150. MetaNetX MNXR84838.
- 2-Oxoglutarate + H+ + Thiamine diphosphate -> 3-Carboxy-1-hydroxypropyl-ThPP + CO2 in the cytosol. 2-oxoglutarate dehydrogenase (EC 1.2.4.2), encoded by 1224924.3.1971_12.peg or 1224924.3.1972_11.peg. MetaNetX MNXR70375.
- 3-Carboxy-1-hydroxypropyl-ThPP + lipoamide <-> S-Succinyldihydrolipoamide + Thiamine diphosphate in the cytosol. 3-Carboxy-1-hydroxypropyl-ThPP:lipoamide (EC 1.2.4.2), encoded by 1224924.3.1971_12.peg or 1224924.3.1972_11.peg. MetaNetX MNXR79613.
- Isocitrate + NADP+ -> 2-Oxoglutarate + CO2 + NADPH in the cytosol. Isocitrate Dehydrogenase (NADP) (EC 1.1.1.42), encoded by 1224924.3.2298_7.peg.
- Citrate + CoA + H+ <-> Acetyl-CoA + H2O + Oxaloacetate in the cytosol. Oxaloacetate synthase, reversible (EC 2.3.3.1, 2.3.3.3, 4.1.3.7), encoded by 1224924.3.2299.peg. MetaNetX MNXR1298.
- L-malate + NAD+ <-> H+ + NADH + Oxaloacetate in the cytosol. Malate Dehydrogenase (EC 1.1.1.299, 1.1.1.37), encoded by 1224924.3.765_38.peg. Rhea 21435; KEGG R00342; MetaNetX MNXR101439.
- ATP + Oxaloacetate -> ADP + CO2 + Phosphoenolpyruvate in the cytosol. phosphoenolpyruvate carboxykinase (EC 4.1.1.49), encoded by 1224924.3.2389_20.peg.
- FADH2 + Ubiquinone-8 <-> FAD + Ubiquinol-8 in the cytosol. succinate dehyrdogenase (EC 1.3.99.1), encoded by (B957_RS13075 and B957_RS13070) or B957_RS13065. MetaNetX MNXR84240.
- Fumarate + Ubiquinol-8 -> Ubiquinone-8 + Succinate in the cytosol. fumarate reductase (EC 1.3.99.1), no gene assigned.
- FAD + Succinate <-> FADH2 + Fumarate in the cytosol. succinate dehydrogenase (EC 1.3.5.2), encoded by B957_RS13065 and B957_RS13070 and B957_RS13075. MetaNetX MNXR82874.
- Fumarate + H2O <-> L-malate in the cytosol. Fumarase (EC 4.2.1.2), encoded by 1224924.3.2450_36.peg. Rhea 12463; KEGG R01082; MetaNetX MNXR99705.
- FAD + L-malate -> FADH2 + Oxaloacetate in the cytosol. (S)-Malate:FAD oxidoreductase, irreversible, encoded by B957_RS06370 or B957_RS05190.
- L-malate + Ubiquinone-8 -> Oxaloacetate + Ubiquinol-8 in the cytosol. Malate dehydrogenase (ubiquinone 8 as acceptor) (EC 1.1.5.4), encoded by 1224924.3.200_40.peg. MetaNetX MNXR69427.
- L-malate + Menaquinone 8 -> Menaquinol 8 + Oxaloacetate in the cytosol. Malate dehydrogenase (menaquinone 8 as acceptor) (EC 1.1.5.4), encoded by 1224924.3.200_40.peg. MetaNetX MNXR26688.
- Ubiquinone-8 + Succinate -> Fumarate + Ubiquinol-8 in the cytosol. succinate dehydrogenase (irreversible) (EC 1.3.5.2), encoded by 1224924.3.1632_32.peg or 1224924.3.1633_27.peg or 1224924.3.1634_28.peg. MetaNetX MNXR69008.
- Menaquinone 8 + Succinate -> Fumarate + Menaquinol 8 in the cytosol. succinate dehydrogenase (irreversible) (menaquinone8), encoded by 1224924.3.1632_32.peg or 1224924.3.1633_27.peg or 1224924.3.1634_28.peg.
- ATP + CoA + Succinate <-> ADP + phosphate + Succinyl-CoA in the cytosol. succinyl-CoA synthetase (ADP-forming) (EC 6.2.1.5), encoded by 1224924.3.1804_21.peg or 1224924.3.1805_20.peg. MetaNetX MNXR4958.
- dihydrolipoamide + Succinyl-CoA -> S-Succinyldihydrolipoamide + CoA in the cytosol. succinyl-CoA:enzyme N6-(dihydrolipoyl)lysine S-succinyltransferase, irreversible, encoded by 1224924.3.1971_12.peg or 1224924.3.1972_11.peg.